One subsystem of Generated from BioCyc Pathway/Genome Database (bernardnguyen/RetSynth), a genome-scale metabolic model of an organism or community that the file does not name: 8 reactions and 2 genes.

- (2E,6E)-farnesyl diphosphate -> (-)-vetispiradiene + diphosphate in the CCO-CYTOSOL. trans,trans-farnesyl-diphosphate diphosphate-lyase (cyclizing, (EC 4.2.3.21), encoded by VS1.
- (-)-vetispiradiene + NADPH + H+ + oxygen -> solavetivol + NADP+ + H2O in the CCO-CYTOSOL. (-)-vetispiradiene monooxygenase, encoded by G-12337.
- solavetivol + NADPH + H+ + oxygen -> solavetivone + NADP+ + 2 H2O in the CCO-CYTOSOL. (-)-vetispiradiene,NADPH:oxygen 2alpha-oxidoreductase, encoded by G-12337.
- solavetivone + a reduced electron acceptor + oxygen -> 15-hydroxysolavetivone + an oxidized electron acceptor + H2O in the CCO-CYTOSOL. RXN-12828 (EC 1.14.99.-), no gene assigned.
- 15-hydroxysolavetivone -> 2-dehydrolubimin in the CCO-CYTOSOL. RXN-4843, no gene assigned.
- 2-dehydrolubimin + a reduced electron acceptor -> lubimin + an oxidized electron acceptor in the CCO-CYTOSOL. RXN-4844, no gene assigned.
- lubimin + oxygen + a reduced electron acceptor -> 3-hydroxylubimin + H2O + an oxidized electron acceptor in the CCO-CYTOSOL. RXN-4845 (EC 1.14.99.-), no gene assigned.
- 3-hydroxylubimin + a reduced electron acceptor -> 3-hydroxy-15-dihydrolubimin + an oxidized electron acceptor in the CCO-CYTOSOL. RXN-4848, no gene assigned.

Genes: VS1, G-12337

Subsystem: sesquiterpenoid phytoalexins biosynthesis